AGORA2 Salmonella enterica subsp enterica serovar Typhi str ST0208: Fatty acid synthesis
Organism: Salmonella enterica subsp enterica serovar Typhi str ST0208
131 reactions and 11 genes.

reaction | equation | compartment | EC | gene rule | PMID
2-methylpropionyl-ACPmalonyl-[acyl-carrier-protein] C-acyltransferase (decarboxylating) | 2-methylpropionyl-ACP,isobutyryl-ACP + H+ + Malonyl-[acyl-carrier protein] → 4-methyl-3-oxo-pentanoyl-ACP + acyl carrier protein + CO2 | cytosol | 2.3.1.41 | Y3W_RS0106360 and Y3W_RS0106380 | -
4-methyl-3-oxo-pentanoyl-ACPNADP+ oxidoreductase | 4-methyl-3-oxo-pentanoyl-ACP + H+ + NADPH ⇌ 4-methyl-3-hydroxy-pentanoyl-ACP + NADP+ | cytosol | 1.1.1.100 | Y3W_RS0106370 | -
3-methylbutanoyl-ACPmalonyl-[acyl-carrier-protein] C-acyltransferase (decarboxylating) | 3-methylbutanoyl-ACP,isovaleryl-ACP + H+ + Malonyl-[acyl-carrier protein] → 5-methyl-3-oxo-hexanoyl-ACP + acyl carrier protein + CO2 | cytosol | 2.3.1.41 | Y3W_RS0106360 and Y3W_RS0106380 | -
5-methyl-3-oxo-hexanoyl-ACPNADP+ oxidoreductase | 5-methyl-3-oxo-hexanoyl-ACP + H+ + NADPH ⇌ 5-methyl-3-hydroxy-hexanoyl-ACP + NADP+ | cytosol | 1.1.1.100 | Y3W_RS0106370 | -
5-methyl-3-hydroxy-hexanoyl-ACP hydro-lyase | 5-methyl-3-hydroxy-hexanoyl-ACP → 5-methyl-trans-hex-2-enoyl-ACP + H2O | cytosol | 4.2.1.59 | - | -
5-methyl-trans-hex-2-enoyl-ACPNAD+ oxidoreductase (A-specific) | 5-methyl-trans-hex-2-enoyl-ACP + H+ + NADH → 5-methyl-hexanoyl-ACP + NAD+ | cytosol | 1.3.1.9 | Y3W_RS0116895 | -
5-methyl-hexanoyl-ACPmalonyl-[acyl-carrier-protein] C-acyltransferase (decarboxylating) | 5-methyl-hexanoyl-ACP + H+ + Malonyl-[acyl-carrier protein] → 7-methyl-3-oxo-octanoyl-ACP + acyl carrier protein + CO2 | cytosol | 2.3.1.41 | Y3W_RS0106360 and Y3W_RS0106380 | -
7-methyl-3-oxo-octanoyl-ACPNADP+ oxidoreductase | 7-methyl-3-oxo-octanoyl-ACP + H+ + NADPH ⇌ 7-methyl-3-hydroxy-octanoyl-ACP + NADP+ | cytosol | 1.1.1.100 | Y3W_RS0106370 | -
7-methyl-3-hydroxy-octanoyl-ACP hydro-lyase | 7-methyl-3-hydroxy-octanoyl-ACP → 7-methyl-trans-oct-2-enoyl-ACP + H2O | cytosol | 4.2.1.59 | - | -
7-methyl-trans-oct-2-enoyl-ACPNAD+ oxidoreductase (A-specific) | 7-methyl-trans-oct-2-enoyl-ACP + H+ + NADH → 7-methyl-octanoyl-ACP + NAD+ | cytosol | 1.3.1.9 | Y3W_RS0116895 | -
7-methyl-octanoyl-ACPmalonyl-[acyl-carrier-protein] C-acyltransferase (decarboxylating) | 7-methyl-octanoyl-ACP + H+ + Malonyl-[acyl-carrier protein] → 9-methyl-3-oxo-decanoyl-ACP + acyl carrier protein + CO2 | cytosol | 2.3.1.41 | Y3W_RS0106380 and Y3W_RS0106360 | -
9-methyl-3-oxo-decanoyl-ACPNADP+ oxidoreductase | 9-methyl-3-oxo-decanoyl-ACP + H+ + NADPH ⇌ 9-methyl-3-hydroxy-decanoyl-ACP + NADP+ | cytosol | 1.1.1.100 | Y3W_RS0106370 | -
9-methyl-3-hydroxy-decanoyl-ACP hydro-lyase | 9-methyl-3-hydroxy-decanoyl-ACP → 9-methyl-trans-dec-2-enoyl-ACP + H2O | cytosol | 4.2.1.59 | - | -
9-methyl-trans-dec-2-enoyl-ACPNAD+ oxidoreductase (A-specific) | 9-methyl-trans-dec-2-enoyl-ACP + H+ + NADH → 9-methyl-decanoyl-ACP + NAD+ | cytosol | 1.3.1.9 | Y3W_RS0116895 | -
9-methyl-decanoyl-ACPmalonyl-[acyl-carrier-protein] C-acyltransferase (decarboxylating) | 9-methyl-decanoyl-ACP + H+ + Malonyl-[acyl-carrier protein] → 11-methyl-3-oxo-dodecanoyl-ACP + acyl carrier protein + CO2 | cytosol | 2.3.1.41 | Y3W_RS0106360 and Y3W_RS0106380 | -
11-methyl-3-oxo-dodecanoyl-ACPNADP+ oxidoreductase | 11-methyl-3-oxo-dodecanoyl-ACP + H+ + NADPH ⇌ 11-methyl-3-hydroxy-dodecanoyl-ACP + NADP+ | cytosol | 1.1.1.100 | Y3W_RS0106370 | -
11-methyl-3-hydroxy-dodecanoyl-ACP hydro-lyase | 11-methyl-3-hydroxy-dodecanoyl-ACP → 11-methyl-trans-dodec-2-enoyl-ACP + H2O | cytosol | 4.2.1.59 | - | -
11-methyl-trans-dodec-2-enoyl-ACPNAD+ oxidoreductase (A-specific) | 11-methyl-trans-dodec-2-enoyl-ACP + H+ + NADH → 11-methyl-dodecanoyl-ACP + NAD+ | cytosol | 1.3.1.9 | Y3W_RS0116895 | -
11-methyl-dodecanoyl-ACPmalonyl-[acyl-carrier-protein] C-acyltransferase (decarboxylating) | 11-methyl-dodecanoyl-ACP + H+ + Malonyl-[acyl-carrier protein] → 13-methyl-3-oxo-tetra-decanoyl-ACP + acyl carrier protein + CO2 | cytosol | 2.3.1.41 | Y3W_RS0106360 and Y3W_RS0106380 | -
13-methyl-3-oxo-tetra-decanoyl-ACPNADP+ oxidoreductase | 13-methyl-3-oxo-tetra-decanoyl-ACP + H+ + NADPH ⇌ 13-methyl-3-hydroxy-tetra-decanoyl-ACP + NADP+ | cytosol | 1.1.1.100 | Y3W_RS0106370 | -
13-methyl-3-hydroxy-tetra-decanoyl-ACP hydro-lyase | 13-methyl-3-hydroxy-tetra-decanoyl-ACP → 13-methyl-trans-tetra-dec-2-enoyl-ACP + H2O | cytosol | 4.2.1.59 | - | -
13-methyl-trans-tetra-dec-2-enoyl-ACPNAD+ oxidoreductase (A-specific) | 13-methyl-trans-tetra-dec-2-enoyl-ACP + H+ + NADH → 13-methyl-tetra-decanoyl-ACP + NAD+ | cytosol | 1.3.1.9 | Y3W_RS0116895 | -
13-methyl-tetra-decanoyl-ACPmalonyl-[acyl-carrier-protein] C-acyltransferase (decarboxylating) | 13-methyl-tetra-decanoyl-ACP + H+ + Malonyl-[acyl-carrier protein] → 15-methyl-3-oxo-hexa-decanoyl-ACP + acyl carrier protein + CO2 | cytosol | 2.3.1.41 | Y3W_RS0106360 and Y3W_RS0106380 | -
15-methyl-3-oxo-hexa-decanoyl-ACPNADP+ oxidoreductase | 15-methyl-3-oxo-hexa-decanoyl-ACP + H+ + NADPH ⇌ 15-methyl-3-hydroxy-hexa-decanoyl-ACP + NADP+ | cytosol | 1.1.1.100 | Y3W_RS0106370 | -
15-methyl-3-hydroxy-hexa-decanoyl-ACP hydro-lyase | 15-methyl-3-hydroxy-hexa-decanoyl-ACP → 15-methyl-trans-hexa-dec-2-enoyl-ACP + H2O | cytosol | 4.2.1.59 | - | -
15-methyl-trans-hexa-dec-2-enoyl-ACPNAD+ oxidoreductase (A-specific) | 15-methyl-trans-hexa-dec-2-enoyl-ACP + H+ + NADH → 15-methyl-hexa-decanoyl-ACP + NAD+ | cytosol | 1.3.1.9 | Y3W_RS0116895 | -
4-methyl-3-oxo-hexanoyl-ACPmalonyl-[acyl-carrier-protein] C-acyltransferase (decarboxylating) | 2-methylbutanoyl-ACP,2-methylbutyryl-ACP + H+ + Malonyl-[acyl-carrier protein] → 4-methyl-3-oxo-hexanoyl-ACP + acyl carrier protein + CO2 | cytosol | 2.3.1.41 | Y3W_RS0106380 and Y3W_RS0106360 | -
4-methyl-3-oxo-hexanoyl-ACPNADP+ oxidoreductase | 4-methyl-3-oxo-hexanoyl-ACP + H+ + NADPH ⇌ 4-methyl-3-hydroxy-hexanoyl-ACP + NADP+ | cytosol | 1.1.1.100 | Y3W_RS0106370 | -
4-methyl-3-hydroxy-hexanoyl-ACP hydro-lyase | 4-methyl-3-hydroxy-hexanoyl-ACP → 4-methyl-trans-hex-2-enoyl-ACP + H2O | cytosol | 4.2.1.59 | - | -
4-methyl-trans-hex-2-enoyl-ACPNAD+ oxidoreductase (A-specific) | 4-methyl-trans-hex-2-enoyl-ACP + H+ + NADH → 4-methyl-hexanoyl-ACP + NAD+ | cytosol | 1.3.1.9 | Y3W_RS0116895 | -
4-methyl-hexanoyl-ACPmalonyl-[acyl-carrier-protein] C-acyltransferase (decarboxylating) | 4-methyl-hexanoyl-ACP + H+ + Malonyl-[acyl-carrier protein] → 6-methyl-3-oxo-octanoyl-ACP + acyl carrier protein + CO2 | cytosol | 2.3.1.41 | Y3W_RS0106360 and Y3W_RS0106380 | -
6-methyl-3-oxo-octanoyl-ACPNADP+ oxidoreductase | 6-methyl-3-oxo-octanoyl-ACP + H+ + NADPH ⇌ 6-methyl-3-hydroxy-octanoyl-ACP + NADP+ | cytosol | 1.1.1.100 | Y3W_RS0106370 | -
6-methyl-3-hydroxy-octanoyl-ACP hydro-lyase | 6-methyl-3-hydroxy-octanoyl-ACP → 6-methyl-trans-oct-2-enoyl-ACP + H2O | cytosol | 4.2.1.59 | - | -
6-methyl-trans-oct-2-enoyl-ACPNAD+ oxidoreductase (A-specific) | 6-methyl-trans-oct-2-enoyl-ACP + H+ + NADH → 6-methyl-octanoyl-ACP + NAD+ | cytosol | 1.3.1.9 | Y3W_RS0116895 | -
6-methyl-octanoyl-ACPmalonyl-[acyl-carrier-protein] C-acyltransferase (decarboxylating) | 6-methyl-octanoyl-ACP + H+ + Malonyl-[acyl-carrier protein] → 8-methyl-3-oxo-decanoyl-ACP + acyl carrier protein + CO2 | cytosol | 2.3.1.41 | Y3W_RS0106360 and Y3W_RS0106380 | -
8-methyl-3-oxo-decanoyl-ACPNADP+ oxidoreductase | 8-methyl-3-oxo-decanoyl-ACP + H+ + NADPH ⇌ 8-methyl-3-hydroxy-decanoyl-ACP + NADP+ | cytosol | 1.1.1.100 | Y3W_RS0106370 | -
8-methyl-3-hydroxy-decanoyl-ACP hydro-lyase | 8-methyl-3-hydroxy-decanoyl-ACP → 8-methyl-trans-dec-2-enoyl-ACP + H2O | cytosol | 4.2.1.59 | - | -
8-methyl-trans-dec-2-enoyl-ACPNAD+ oxidoreductase (A-specific) | 8-methyl-trans-dec-2-enoyl-ACP + H+ + NADH → 8-methyl-decanoyl-ACP + NAD+ | cytosol | 1.3.1.9 | Y3W_RS0116895 | -
8-methyl-decanoyl-ACPmalonyl-[acyl-carrier-protein] C-acyltransferase (decarboxylating) | 8-methyl-decanoyl-ACP + H+ + Malonyl-[acyl-carrier protein] → 10-methyl-3-oxo-dodecanoyl-ACP + acyl carrier protein + CO2 | cytosol | 2.3.1.41 | Y3W_RS0106360 and Y3W_RS0106380 | -
10-methyl-3-oxo-dodecanoyl-ACPNADP+ oxidoreductase | 10-methyl-3-oxo-dodecanoyl-ACP + H+ + NADPH ⇌ 10-methyl-3-hydroxy-dodecanoyl-ACP + NADP+ | cytosol | 1.1.1.100 | Y3W_RS0106370 | -
10-methyl-3-hydroxy-dodecanoyl-ACP hydro-lyase | 10-methyl-3-hydroxy-dodecanoyl-ACP → 10-methyl-trans-dodec-2-enoyl-ACP + H2O | cytosol | 4.2.1.59 | - | -
10-methyl-trans-dodec-2-enoyl-ACPNAD+ oxidoreductase (A-specific) | 10-methyl-trans-dodec-2-enoyl-ACP + H+ + NADH → 10-methyl-dodecanoyl-ACP + NAD+ | cytosol | 1.3.1.9 | Y3W_RS0116895 | -
10-methyl-dodecanoyl-ACPmalonyl-[acyl-carrier-protein] C-acyltransferase (decarboxylating) | 10-methyl-dodecanoyl-ACP + H+ + Malonyl-[acyl-carrier protein] → 12-methyl-3-oxo-tetra-decanoyl-ACP + acyl carrier protein + CO2 | cytosol | 2.3.1.41 | Y3W_RS0106380 and Y3W_RS0106360 | -
12-methyl-3-oxo-tetra-decanoyl-ACPNADP+ oxidoreductase | 12-methyl-3-oxo-tetra-decanoyl-ACP + H+ + NADPH ⇌ 12-methyl-3-hydroxy-tetra-decanoyl-ACP + NADP+ | cytosol | 1.1.1.100 | Y3W_RS0106370 | -
12-methyl-3-hydroxy-tetra-decanoyl-ACP hydro-lyase | 12-methyl-3-hydroxy-tetra-decanoyl-ACP → 12-methyl-trans-tetra-dec-2-enoyl-ACP + H2O | cytosol | 4.2.1.59 | - | -
12-methyl-trans-tetra-dec-2-enoyl-ACPNAD+ oxidoreductase (A-specific) | 12-methyl-trans-tetra-dec-2-enoyl-ACP + H+ + NADH → 12-methyl-tetra-decanoyl-ACP + NAD+ | cytosol | 1.3.1.9 | Y3W_RS0116895 | -
12-methyl-tetra-decanoyl-ACPmalonyl-[acyl-carrier-protein] C-acyltransferase (decarboxylating) | 12-methyl-tetra-decanoyl-ACP + H+ + Malonyl-[acyl-carrier protein] → 14-methyl-3-oxo-hexa-decanoyl-ACP + acyl carrier protein + CO2 | cytosol | 2.3.1.41 | Y3W_RS0106360 and Y3W_RS0106380 | -
14-methyl-3-oxo-hexa-decanoyl-ACPNADP+ oxidoreductase | 14-methyl-3-oxo-hexa-decanoyl-ACP + H+ + NADPH ⇌ 14-methyl-3-hydroxy-hexa-decanoyl-ACP + NADP+ | cytosol | 1.1.1.100 | Y3W_RS0106370 | -
14-methyl-3-hydroxy-hexa-decanoyl-ACP hydro-lyase | 14-methyl-3-hydroxy-hexa-decanoyl-ACP → 14-methyl-trans-hexa-dec-2-enoyl-ACP + H2O | cytosol | 4.2.1.59 | - | -
14-methyl-trans-hexa-dec-2-enoyl-ACPNAD+ oxidoreductase (A-specific) | 14-methyl-trans-hexa-dec-2-enoyl-ACP + H+ + NADH → 14-methyl-hexa-decanoyl-ACP + NAD+ | cytosol | 1.3.1.9 | Y3W_RS0116895 | -
10-methyl-trans-undec-2-enoyl-ACPNAD+ oxidoreductase (A-specific) | 10-methyl-trans-undec-2-enoyl-ACP + H+ + NADH → 10-methyl-undecanoyl-ACP + NAD+ | cytosol | 1.3.1.9 | Y3W_RS0116895 | -
10-methyl-undecanoyl-ACPmalonyl-[acyl-carrier-protein] C-acyltransferase (decarboxylating) | 10-methyl-undecanoyl-ACP + H+ + Malonyl-[acyl-carrier protein] → 12-methyl-3-oxo-tridecanoyl-ACP + acyl carrier protein + CO2 | cytosol | 2.3.1.41 | Y3W_RS0106360 and Y3W_RS0106380 | -
12-methyl-3-oxo-tridecanoyl-ACPNADP+ oxidoreductase | 12-methyl-3-oxo-tridecanoyl-ACP + H+ + NADPH ⇌ 12-methyl-3-hydroxy-tridecanoyl-ACP + NADP+ | cytosol | 1.1.1.100 | Y3W_RS0106370 | -
12-methyl-trans-tridec-2-enoyl-ACPNAD+ oxidoreductase (A-specific) | 12-methyl-trans-tridec-2-enoyl-ACP + H+ + NADH → 12-methyl-tridecanoyl-ACP + NAD+ | cytosol | 1.3.1.9 | Y3W_RS0116895 | -
12-methyl-tridecanoyl-ACPmalonyl-[acyl-carrier-protein] C-acyltransferase (decarboxylating) | 12-methyl-tridecanoyl-ACP + H+ + Malonyl-[acyl-carrier protein] → 14-methyl-3-oxo-pentadecanoyl-ACP + acyl carrier protein + CO2 | cytosol | 2.3.1.41 | Y3W_RS0106380 and Y3W_RS0106360 | -
14-methyl-3-oxo-pentadecanoyl-ACPNADP+ oxidoreductase | 14-methyl-3-oxo-pentadecanoyl-ACP + H+ + NADPH ⇌ 14-methyl-3-hydroxy-pentadecanoyl-ACP + NADP+ | cytosol | 1.1.1.100 | Y3W_RS0106370 | -
14-methyl-trans-pentadec-2-enoyl-ACPNAD+ oxidoreductase (A-specific) | 14-methyl-trans-pentadec-2-enoyl-ACP + H+ + NADH → 14-methyl-pentadecanoyl-ACP + NAD+ | cytosol | 1.3.1.9 | Y3W_RS0116895 | -
4-methyl-trans-pent-2-enoyl-ACPNAD+ oxidoreductase (A-specific) | 4-methyl-trans-pent-2-enoyl-ACP + H+ + NADH → 4-methyl-pentanoyl-ACP + NAD+ | cytosol | 1.3.1.9 | Y3W_RS0116895 | -
4-methyl-pentanoyl-ACPmalonyl-[acyl-carrier-protein] C-acyltransferase (decarboxylating) | 4-methyl-pentanoyl-ACP + H+ + Malonyl-[acyl-carrier protein] → 6-methyl-3-oxo-heptanoyl-ACP + acyl carrier protein + CO2 | cytosol | 2.3.1.41 | Y3W_RS0106360 and Y3W_RS0106380 | -
6-methyl-3-oxo-heptanoyl-ACPNADP+ oxidoreductase | 6-methyl-3-oxo-heptanoyl-ACP + H+ + NADPH ⇌ 6-methyl-3-hydroxy-heptanoyl-ACP + NADP+ | cytosol | 1.1.1.100 | Y3W_RS0106370 | -
6-methyl-trans-hept-2-enoyl-ACPNAD+ oxidoreductase (A-specific) | 6-methyl-trans-hept-2-enoyl-ACP + H+ + NADH → 6-methyl-heptanoyl-ACP + NAD+ | cytosol | 1.3.1.9 | Y3W_RS0116895 | -
6-methyl-heptanoyl-ACPmalonyl-[acyl-carrier-protein] C-acyltransferase (decarboxylating) | 6-methyl-heptanoyl-ACP + H+ + Malonyl-[acyl-carrier protein] → 8-methyl-3-oxo-nonanoyl-ACP + acyl carrier protein + CO2 | cytosol | 2.3.1.41 | Y3W_RS0106380 and Y3W_RS0106360 | -
8-methyl-3-oxo-nonanoyl-ACPNADP+ oxidoreductase | 8-methyl-3-oxo-nonanoyl-ACP + H+ + NADPH ⇌ 8-methyl-3-hydroxy-nonanoyl-ACP + NADP+ | cytosol | 1.1.1.100 | Y3W_RS0106370 | -
8-methyl-trans-non-2-enoyl-ACPNAD+ oxidoreductase (A-specific) | 8-methyl-trans-non-2-enoyl-ACP + H+ + NADH → 8-methyl-nonanoyl-ACP + NAD+ | cytosol | 1.3.1.9 | Y3W_RS0116895 | -
8-methyl-nonanoyl-ACPmalonyl-[acyl-carrier-protein] C-acyltransferase (decarboxylating) | 8-methyl-nonanoyl-ACP + H+ + Malonyl-[acyl-carrier protein] → 10-methyl-3-oxo-undecanoyl-ACP + acyl carrier protein + CO2 | cytosol | 2.3.1.41 | Y3W_RS0106360 and Y3W_RS0106380 | -
10-methyl-3-oxo-undecanoyl-ACPNADP+ oxidoreductase | 10-methyl-3-oxo-undecanoyl-ACP + H+ + NADPH ⇌ 10-methyl-3-hydroxy-undecanoyl-ACP + NADP+ | cytosol | 1.1.1.100 | Y3W_RS0106370 | -
3-hydroxyacyl-CoA dehydratase (3-hydroxyisobutyryl-CoA) | 2-Methylprop-2-enoyl-CoA + H2O → (S)-3-Hydroxyisobutyryl-CoA | cytosol | 4.2.1.17 | Y3W_RS0106885 or Y3W_RS0112655 | -
2-Methylprop-2-enoyl-CoA (2-Methylbut-2-enoyl-CoA) | 2-methylcrotonoyl-CoA(4-) + H2O ⇌ (2S,3S)-3-hydroxy-2-methylbutanoyl-CoA(4-) | cytosol | 4.2.1.17 | Y3W_RS0112655 or Y3W_RS0106885 | -
3-hydroxyacyl-CoA dehydrogenase (2-Methylacetoacetyl-CoA) | (2S,3S)-3-hydroxy-2-methylbutanoyl-CoA(4-) + NAD+ ⇌ 2-methylacetoacetyl-CoA(4-) + H+ + NADH | cytosol | 1.1.1.35 | (unknown gene and (Y3W_RS0106885 or Y3W_RS0112655)) or (Y3W_RS0112655 or Y3W_RS0106885) | -
Fatty-Acid- Coenzyme A Ligase (Tetradecanoate) | ATP + CoA + tetradecanoate (n-C14:0) → AMP + Diphosphate + Tetradecanoyl-CoA (n-C14:0CoA) | cytosol | 6.2.1.3 | WP_000758418.1 or Y3W_RS0122985 | -
C160 Fatty Acid Activation | ATP + CoA + Hexadecanoate (n-C16:0) → AMP + Palmitoyl-CoA (n-C16:0CoA) + Diphosphate | cytosol | 6.2.1.3 | WP_000758418.1 or Y3W_RS0122985 | -
Fatty-Acid- Coenzyme A Ligase (Hexadecenoate) | ATP + CoA + Hexadecenoate (n-C16:1) ⇌ AMP + Hexadecenoyl-CoA (n-C16:1CoA) + Diphosphate | cytosol | - | Y3W_RS0122985 or WP_000758418.1 | -
C180 Fatty Acid Activation | ATP + CoA + octadecanoate (n-C18:0) → AMP + Diphosphate + Stearoyl-CoA (n-C18:0CoA) | cytosol | 6.2.1.3 | WP_000758418.1 or Y3W_RS0122985 | -
C181 Fatty Acid Activation | ATP + CoA + octadecenoate (n-C18:1) → AMP + Octadecenoyl-CoA (n-C18:1CoA) + Diphosphate | cytosol | 6.2.1.3 | Y3W_RS0122985 or WP_000758418.1 | -
fatty-acid--CoA ligase (ANTEISO15) | ATP + CoA + Fatty acid (Anteiso-C15:0) ⇌ fa4coa,Anteiso-C15:0 CoA Anteisopentadecanoyl-CoA + AMP + Diphosphate | cytosol | 6.2.1.3 | Y3W_RS0122985 or WP_000758418.1 | -
fatty-acid--CoA ligase (ANTEISO17) | ATP + CoA + Fatty acid (Anteiso-C17:0) ⇌ fa12coa,Anteiso-C17:0 CoA Anteisoheptadecanoyl-CoA + AMP + Diphosphate | cytosol | 6.2.1.3 | WP_000758418.1 or Y3W_RS0122985 | -
fatty-acid--CoA ligase (ISO14) | ATP + CoA + Fatty acid (Iso-C14:0) ⇌ AMP + fa1coa,Iso-C14:0 CoA Isotetradecanoyl-CoA + Diphosphate | cytosol | 6.2.1.3 | Y3W_RS0122985 or WP_000758418.1 | -
fatty-acid--CoA ligase (ISO15) | ATP + CoA + Fatty acid (Iso-C15:0) ⇌ AMP + fa3coa,Iso-C15:0 CoA Isopentadecanoyl-CoA + Diphosphate | cytosol | 6.2.1.3 | WP_000758418.1 or Y3W_RS0122985 | -
fatty-acid--CoA ligase (ISO16) | ATP + CoA + Fatty acid (iso-C16:0) ⇌ AMP + fa6coa,Iso-C16:0 CoA Isohexadecanoyl-CoA + Diphosphate | cytosol | 6.2.1.3 | WP_000758418.1 or Y3W_RS0122985 | -
fatty-acid--CoA ligase (ISO17) | ATP + CoA + Fatty acid (Iso-C17:0) ⇌ AMP + fa11coa, Iso-C17:0 CoA Isoheptadecanoyl-CoA + Diphosphate | cytosol | 6.2.1.3 | WP_000758418.1 or Y3W_RS0122985 | -
3-hydroxyacyl-CoA dehydrogenase (acetoacetyl-CoA) | Acetoacetyl-CoA + H+ + NADH ⇌ (S)-3-hydroxybutanoyl-CoA(4-) + NAD+ | cytosol | 1.1.1.35 | ((Y3W_RS0112655 or Y3W_RS0106885) and unknown gene) or (Y3W_RS0106885 or Y3W_RS0112655) | -
3-hydroxyacyl-CoA dehydratase (3-hydroxybutanoyl-CoA) | (S)-3-hydroxybutanoyl-CoA(4-) ⇌ crotonoyl-CoA(4-) + H2O | cytosol | 4.2.1.17 | Y3W_RS0112655 or Y3W_RS0106885 | -
3-hydroxyacyl-CoA dehydrogenase (3-oxohexanoyl-CoA) | 3-Oxohexanoyl-CoA + H+ + NADH ⇌ (S)-3-Hydroxyhexanoyl-CoA + NAD+ | cytosol | 1.1.1.35 | ((Y3W_RS0106885 or Y3W_RS0112655) and unknown gene) or (Y3W_RS0112655 or Y3W_RS0106885) | -
3-hydroxyacyl-CoA dehydrogenase (3-oxooctanoyl-CoA) | 3-Oxooctanoyl-CoA + H+ + NADH ⇌ (S)-3-Hydroxyoctanoyl-CoA + NAD+ | cytosol | 1.1.1.35 | (unknown gene and (Y3W_RS0106885 or Y3W_RS0112655)) or (Y3W_RS0112655 or Y3W_RS0106885) | -
3-hydroxyacyl-CoA dehydratase (3-hydroxyoctanoyl-CoA) | (S)-3-Hydroxyoctanoyl-CoA ⇌ H2O + trans-Oct-2-enoyl-CoA | cytosol | 4.2.1.17 | Y3W_RS0106885 or Y3W_RS0112655 | -
3-hydroxyacyl-CoA dehydrogenase (3-oxodecanoyl-CoA) | 3-Oxodecanoyl-CoA + H+ + NADH ⇌ (S)-3-Hydroxydecanoyl-CoA + NAD+ | cytosol | 1.1.1.35 | ((Y3W_RS0112655 or Y3W_RS0106885) and unknown gene) or (Y3W_RS0106885 or Y3W_RS0112655) | -
3-hydroxyacyl-CoA dehydratase (3-hydroxydecanoyl-CoA) | (S)-3-Hydroxydecanoyl-CoA ⇌ trans-Dec-2-enoyl-CoA + H2O | cytosol | 4.2.1.17 | Y3W_RS0112655 or Y3W_RS0106885 | -
3-hydroxyacyl-CoA dehydrogenase (3-oxododecanoyl-CoA) | 3-Oxododecanoyl-CoA + H+ + NADH ⇌ (S)-3-Hydroxydodecanoyl-CoA + NAD+ | cytosol | 1.1.1.35 | (unknown gene and (Y3W_RS0112655 or Y3W_RS0106885)) or (Y3W_RS0106885 or Y3W_RS0112655) | -
3-hydroxyacyl-CoA dehydratase (3-hydroxydodecanoyl-CoA) | (S)-3-Hydroxydodecanoyl-CoA ⇌ trans-Dodec-2-enoyl-CoA + H2O | cytosol | 4.2.1.17 | Y3W_RS0106885 or Y3W_RS0112655 | -
3-hydroxyacyl-CoA dehydrogenase (3-oxotetradecanoyl-CoA) | 3-Oxotetradecanoyl-CoA + H+ + NADH ⇌ (S)-3-Hydroxytetradecanoyl-CoA + NAD+ | cytosol | 1.1.1.35 | (unknown gene and (Y3W_RS0106885 or Y3W_RS0112655)) or (Y3W_RS0112655 or Y3W_RS0106885) | -
3-hydroxyacyl-CoA dehydratase (3-hydroxytetradecanoyl-CoA) | (S)-3-Hydroxytetradecanoyl-CoA ⇌ H2O + trans-Tetradec-2-enoyl-CoA | cytosol | 4.2.1.17 | Y3W_RS0106885 or Y3W_RS0112655 | -
3-hydroxyacyl-CoA dehydrogenase (3-oxohexadecanoyl-CoA) | 3-oxopalmitoyl-CoA(4-) + H+ + NADH ⇌ (S)-3-Hydroxyhexadecanoyl-CoA + NAD+ | cytosol | 1.1.1.35 | ((Y3W_RS0106885 or Y3W_RS0112655) and unknown gene) or (Y3W_RS0112655 or Y3W_RS0106885) | -
3-hydroxyacyl-CoA dehydratase (3-hydroxyhexadecanoyl-CoA) | (S)-3-Hydroxyhexadecanoyl-CoA ⇌ H2O + trans-Hexadec-2-enoyl-CoA | cytosol | 4.2.1.17 | Y3W_RS0106885 or Y3W_RS0112655 | -
3-hydroxyadipyl-CoA dehydrogenase (NADH) | (3S)-3-Hydroxyadipyl-CoA + NAD+ → H+ + NADH + 3-Oxoadipyl-CoA | cytosol | 1.1.1.35 | (unknown gene and (Y3W_RS0112655 or Y3W_RS0106885)) or (Y3W_RS0106885 or Y3W_RS0112655) | -
beta-ketoacyl-ACP synthase | Acetyl-ACP + H+ + Malonyl-[acyl-carrier protein] → acyl carrier protein + Acetoacetyl-ACP + CO2 | cytosol | 2.3.1.41 | (Y3W_RS0106360 and Y3W_RS0106380) or Y3W_RS0112605 | -
3-oxoacyl-[acyl-carrier-protein] reductase (n-C4:0) | Acetoacetyl-ACP + H+ + NADPH ⇌ (3R)-3-Hydroxyacyl-[acyl-carrier protein] + NADP+ | cytosol | 1.1.1.100 | Y3W_RS0106370 | -
3-hydroxyacyl-[acyl-carrier-protein] dehydratase (n-C4:0) | (3R)-3-Hydroxyacyl-[acyl-carrier protein] → But-2-enoyl-[acyl-carrier protein] + H2O | cytosol | 4.2.1.59 | - | -
enoyl-[acyl-carrier-protein] reductase (NADH) (n-C4:0) | But-2-enoyl-[acyl-carrier protein] + H+ + NADH → Butyryl-ACP (n-C4:0ACP) + NAD+ | cytosol | 1.3.1.9 | Y3W_RS0116895 | -
3-oxoacyl-[acyl-carrier-protein] synthase (n-C6:0) | Butyryl-ACP (n-C4:0ACP) + H+ + Malonyl-[acyl-carrier protein] → 3-Oxohexanoyl-[acyl-carrier protein] + acyl carrier protein + CO2 | cytosol | 2.3.1.41 | (Y3W_RS0106360 and Y3W_RS0106380) or Y3W_RS0112605 | -
3-oxoacyl-[acyl-carrier-protein] reductase (n-C6:0) | 3-Oxohexanoyl-[acyl-carrier protein] + H+ + NADPH ⇌ (R)-3-Hydroxyhexanoyl-[acyl-carrier protein] + NADP+ | cytosol | 1.1.1.100 | Y3W_RS0106370 | -
3-hydroxyacyl-[acyl-carrier-protein] dehydratase (n-C6:0) | (R)-3-Hydroxyhexanoyl-[acyl-carrier protein] → H2O + trans-Hex-2-enoyl-[acyl-carrier protein] | cytosol | 4.2.1.59 | - | -
enoyl-[acyl-carrier-protein] reductase (NADH) (n-C6:0) | H+ + NADH + trans-Hex-2-enoyl-[acyl-carrier protein] → Hexanoyl-ACP (n-C6:0ACP) + NAD+ | cytosol | 1.3.1.9 | Y3W_RS0116895 | -
3-oxoacyl-[acyl-carrier-protein] synthase (n-C8:0) | H+ + Hexanoyl-ACP (n-C6:0ACP) + Malonyl-[acyl-carrier protein] → 3-Oxooctanoyl-[acyl-carrier protein] + acyl carrier protein + CO2 | cytosol | 2.3.1.41 | (Y3W_RS0106360 and Y3W_RS0106380) or Y3W_RS0112605 | -
3-oxoacyl-[acyl-carrier-protein] reductase (n-C8:0) | 3-Oxooctanoyl-[acyl-carrier protein] + H+ + NADPH ⇌ (R)-3-Hydroxyoctanoyl-[acyl-carrier protein] + NADP+ | cytosol | 1.1.1.100 | Y3W_RS0106370 | -
3-hydroxyacyl-[acyl-carrier-protein] dehydratase (n-C8:0) | (R)-3-Hydroxyoctanoyl-[acyl-carrier protein] → H2O + trans-Oct-2-enoyl-[acyl-carrier protein] | cytosol | 4.2.1.59 | - | -
enoyl-[acyl-carrier-protein] reductase (NADH) (n-C8:0) | H+ + NADH + trans-Oct-2-enoyl-[acyl-carrier protein] → NAD+ + Octanoyl-ACP (n-C8:0ACP) | cytosol | 1.3.1.9 | Y3W_RS0116895 | -
3-oxoacyl-[acyl-carrier-protein] synthase (n-C10:0) | H+ + Malonyl-[acyl-carrier protein] + Octanoyl-ACP (n-C8:0ACP) → 3-Oxodecanoyl-[acyl-carrier protein] + acyl carrier protein + CO2 | cytosol | 2.3.1.41 | (Y3W_RS0106360 and Y3W_RS0106380) or Y3W_RS0112605 | -
3-oxoacyl-[acyl-carrier-protein] reductase (n-C10:0) | 3-Oxodecanoyl-[acyl-carrier protein] + H+ + NADPH ⇌ (R)-3-Hydroxydecanoyl-[acyl-carrier protein] + NADP+ | cytosol | 1.1.1.100 | Y3W_RS0106370 | -
3-hydroxyacyl-[acyl-carrier-protein] dehydratase (n-C10:0) | (R)-3-Hydroxydecanoyl-[acyl-carrier protein] → H2O + trans-Dec-2-enoyl-[acyl-carrier protein] | cytosol | 4.2.1.59 | - | -
enoyl-[acyl-carrier-protein] reductase (NADH) (n-C10:0) | H+ + NADH + trans-Dec-2-enoyl-[acyl-carrier protein] → Decanoyl-ACP (n-C10:0ACP) + NAD+ | cytosol | 1.3.1.9 | Y3W_RS0116895 | -
3-oxoacyl-[acyl-carrier-protein] synthase (n-C12:0) | Decanoyl-ACP (n-C10:0ACP) + H+ + Malonyl-[acyl-carrier protein] → 3-Oxododecanoyl-[acyl-carrier protein] + acyl carrier protein + CO2 | cytosol | 2.3.1.41 | (Y3W_RS0106360 and Y3W_RS0106380) or Y3W_RS0112605 | -
3-oxoacyl-[acyl-carrier-protein] reductase (n-C12:0) | 3-Oxododecanoyl-[acyl-carrier protein] + H+ + NADPH ⇌ (R)-3-Hydroxydodecanoyl-[acyl-carrier protein] + NADP+ | cytosol | 1.1.1.100 | Y3W_RS0106370 | -
3-hydroxyacyl-[acyl-carrier-protein] dehydratase (n-C12:0) | (R)-3-Hydroxydodecanoyl-[acyl-carrier protein] → H2O + trans-Dodec-2-enoyl-[acyl-carrier protein] | cytosol | 4.2.1.59 | - | -
enoyl-[acyl-carrier-protein] reductase (NADH) (n-C12:0) | H+ + NADH + trans-Dodec-2-enoyl-[acyl-carrier protein] → Dodecanoyl-ACP (n-C12:0ACP) + NAD+ | cytosol | 1.3.1.9 | Y3W_RS0116895 | -
3-oxoacyl-[acyl-carrier-protein] synthase (n-C14:0) | Dodecanoyl-ACP (n-C12:0ACP) + H+ + Malonyl-[acyl-carrier protein] → 3-Oxotetradecanoyl-[acyl-carrier protein] + acyl carrier protein + CO2 | cytosol | 2.3.1.41 | (Y3W_RS0106380 and Y3W_RS0106360) or Y3W_RS0112605 | -
3-oxoacyl-[acyl-carrier-protein] reductase (n-C14:0) | 3-Oxotetradecanoyl-[acyl-carrier protein] + H+ + NADPH ⇌ (R)-3-Hydroxytetradecanoyl-[acyl-carrier protein] + NADP+ | cytosol | 1.1.1.100 | Y3W_RS0106370 | -
3-hydroxyacyl-[acyl-carrier-protein] dehydratase (n-C14:0) | (R)-3-Hydroxytetradecanoyl-[acyl-carrier protein] → H2O + trans-Tetradec-2-enoyl-[acyl-carrier protein] | cytosol | 4.2.1.59 | - | -
enoyl-[acyl-carrier-protein] reductase (NADH) (n-C14:0) | H+ + NADH + trans-Tetradec-2-enoyl-[acyl-carrier protein] → Myristoyl-ACP (n-C14:0ACP) + NAD+ | cytosol | 1.3.1.9 | Y3W_RS0116895 | -
3-oxoacyl-[acyl-carrier-protein] synthase (n-C16:0) | H+ + Malonyl-[acyl-carrier protein] + Myristoyl-ACP (n-C14:0ACP) → 3-Oxohexadecanoyl-[acyl-carrier protein] + acyl carrier protein + CO2 | cytosol | 2.3.1.41 | (Y3W_RS0106380 and Y3W_RS0106360) or Y3W_RS0112605 | -
3-oxoacyl-[acyl-carrier-protein] reductase (n-C16:0) | 3-Oxohexadecanoyl-[acyl-carrier protein] + H+ + NADPH ⇌ R-3-hydroxypalmitoyl-[acyl-carrier protein] + NADP+ | cytosol | 1.1.1.100 | Y3W_RS0106370 | -
3-hydroxyacyl-[acyl-carrier-protein] dehydratase (n-C16:0) | R-3-hydroxypalmitoyl-[acyl-carrier protein] → H2O + trans-Hexadec-2-enoyl-[acyl-carrier protein] | cytosol | 4.2.1.59 | - | -
enoyl-[acyl-carrier-protein] reductase (NADH) (n-C16:0) | H+ + NADH + trans-Hexadec-2-enoyl-[acyl-carrier protein] → NAD+ + Palmitoyl-ACP (n-C16:0ACP) | cytosol | 1.3.1.9 | Y3W_RS0116895 | -
3-oxoacyl-[acyl-carrier-protein] synthase (n-C18:0) | H+ + Malonyl-[acyl-carrier protein] + Palmitoyl-ACP (n-C16:0ACP) → 3-Oxooctadecanoyl-[acyl-carrier protein] + acyl carrier protein + CO2 | cytosol | 2.3.1.41 | Y3W_RS0106380 and Y3W_RS0106360 | -
3-oxoacyl-[acyl-carrier-protein] reductase (n-C18:0) | 3-Oxooctadecanoyl-[acyl-carrier protein] + H+ + NADPH ⇌ (R)-3-Hydroxyoctadecanoyl-[acyl-carrier protein] + NADP+ | cytosol | 1.1.1.100 | Y3W_RS0106370 | -
3-hydroxyacyl-[acyl-carrier-protein] dehydratase (n-C18:0) | (R)-3-Hydroxyoctadecanoyl-[acyl-carrier protein] → H2O + trans-octadec-2-enoyl-[acyl-carrier protein] | cytosol | 4.2.1.59 | - | -
enoyl-[acyl-carrier-protein] reductase (NADH) (n-C18:0) | H+ + NADH + trans-octadec-2-enoyl-[acyl-carrier protein] → NAD+ + Octadecanoyl-ACP (n-C18:0ACP) | cytosol | 1.3.1.9 | Y3W_RS0116895 | -
Palmitoyl Coenzyme A Hydrolase | docosanoylcoa + H2O ⇌ CoA + Behenic acid + H+ | cytosol | - | WP_000425481.1 or Y3W_RS0107595 | -
Palmitoyl Coenzyme A Hydrolase | H2O + tetracosanoyl-CoA (n-C24:0CoA) ⇌ CoA + H+ + lignocerate | cytosol | 3.1.2.2 | Y3W_RS0107595 or WP_000425481.1 | -
RE3237 | H2O + nervonyl coenzyme A ⇌ CoA + H+ + nervonate | cytosol | - | WP_000425481.1 or Y3W_RS0107595 | -
RE3238 | 11-cis-eicosenoyl-CoA + H2O ⇌ Eicosenoic acid + CoA + H+ | cytosol | - | Y3W_RS0107595 or WP_000425481.1 | -
RE3239 | cis-13-docosenoyl-CoA + H2O ⇌ CoA + docosenoic acid (C22:1) + H+ | cytosol | - | Y3W_RS0107595 or WP_000425481.1 | -